Reactions with no subsystem in Homo sapiens (part 42 of 112)
Subsystem of Male whole body metabolic reconstruction, Harvey. (Digital-Metabolic-Twin-Centre/gpuGEM), a genome-scale metabolic model of Homo sapiens. It holds 29188 reactions and 1280 genes.

- Muscle_h2o + Muscle_amp => Muscle_adn + Muscle_pi in the extracellular space. Muscle_NTD7e, encoded by NT5E or NT5C.
- Muscle_galgluside_hs + Muscle_uacgam => Muscle_h + Muscle_udp + Muscle_acglcgalgluside_hs in the Golgi apparatus. Muscle_B3GNT51g, encoded by B3GNT5.
- Muscle_udpgal + Muscle_acglcgalgluside_hs => Muscle_h + Muscle_udp + Muscle_gal14acglcgalgluside_hs in the Golgi apparatus. Muscle_B3GNT310g, encoded by B3GNT3.
- Muscle_uacgam + Muscle_gal14acglcgalgluside_hs => Muscle_h + Muscle_udp + Muscle_acglcgal14acglcgalgluside_hs in the Golgi apparatus. Muscle_B3GNT11g, encoded by B3GNT2.
- Muscle_udpgal + Muscle_acglcgal14acglcgalgluside_hs => Muscle_h + Muscle_udp + Muscle_galacglcgal14acglcgalgluside_hs in the Golgi apparatus. Muscle_B3GNT312g, encoded by B3GNT3.
- Muscle_uacgam + Muscle_galacglcgal14acglcgalgluside_hs => Muscle_h + Muscle_udp + Muscle_acglcgalacglcgal14acglcgalgluside_hs in the Golgi apparatus. Muscle_GCNTg, encoded by GCNT2.
- Muscle_udpgal + Muscle_acglcgalacglcgal14acglcgalgluside_hs => Muscle_h + Muscle_udp + Muscle_galacglcgalacglcgal14acglcgalgluside_hs in the Golgi apparatus. Muscle_B3GNT314g, encoded by B3GNT3.
- Muscle_galacglcgalacglcgal14acglcgalgluside_hs + 2 Muscle_gdpfuc => 2 Muscle_h + Muscle_fucfucgalacglcgalacglcgal14acglcgalgluside_hs + 2 Muscle_gdp in the Golgi apparatus. Muscle_FUT18g, encoded by FUT1.
- 2 Muscle_udpgal + Muscle_fucfucgalacglcgalacglcgal14acglcgalgluside_hs => 2 Muscle_h + 2 Muscle_udp + Muscle_galgalfucfucgalacglcgalacglcgal14acglcgalgluside_hs in the Golgi apparatus. Muscle_ABO9g, encoded by ABO.
- Muscle_udp + Muscle_h2o => Muscle_h + Muscle_pi + Muscle_ump in the Golgi apparatus. Muscle_NDP7g, encoded by ENTPD4.
- Muscle_gal14acglcgalgluside_hs + Muscle_cmpacna => Muscle_h + Muscle_cmp + Muscle_acngal14acglcgalgluside_hs in the Golgi apparatus. Muscle_ST3GAL61g, encoded by ST3GAL6.
- Muscle_cmpacna + Muscle_acngal14acglcgalgluside_hs => Muscle_h + Muscle_acnacngal14acglcgalgluside_hs + Muscle_cmp in the Golgi apparatus. Muscle_ST8SIA56g, encoded by ST8SIA5.
- Muscle_atp + Muscle_creat => Muscle_h + Muscle_adp + Muscle_pcreat in the mitochondrion. Muscle_CK, encoded by CKMT1B or CKMT2 or CKMT1A.
- Muscle_atp + Muscle_amp <=> 2 Muscle_adp in the mitochondrion. Muscle_ADK1m, encoded by AK4 or AK4 or AK2 or AK2 or AK2 or AK4.
- Muscle_amp + Muscle_gtp <=> Muscle_adp + Muscle_gdp in the mitochondrion. Muscle_ADK3m, encoded by AK3.
- Muscle_atp + Muscle_cmp <=> Muscle_adp + Muscle_cdp in the mitochondrion. Muscle_CYTK1m, encoded by CMPK2.
- Muscle_atp + Muscle_dcyt <=> Muscle_h + Muscle_adp + Muscle_dcmp in the mitochondrion. Muscle_DCK1m, no gene assigned.
- Muscle_atp + Muscle_cdp <=> Muscle_adp + Muscle_ctp in the mitochondrion. Muscle_NDPK3m, encoded by NME4 or NME6.
- Muscle_coa + Muscle_atp + Muscle_succ <=> Muscle_adp + Muscle_pi + Muscle_succoa in the mitochondrion. Muscle_SUCOASm, encoded by SUCLG1 and SUCLA2.
- Muscle_coa + Muscle_gtp + Muscle_succ <=> Muscle_pi + Muscle_gdp + Muscle_succoa in the mitochondrion. Muscle_SUCOAS1m, encoded by SUCLG1 and SUCLG2.
- Muscle_h + Muscle_gly + Muscle_succoa => Muscle_coa + Muscle_co2 + Muscle_5aop in the mitochondrion. Muscle_ALASm, encoded by ALAS2 or GCAT or ALAS1 or ALAS1.
- Muscle_h2o + Muscle_co2 => Muscle_h + Muscle_hco3 in the mitochondrion. Muscle_H2CO3Dm, encoded by CA5A or CA5B.
- Muscle_o2 + Muscle_h + Muscle_nadph + Muscle_25hvitd3 => Muscle_h2o + Muscle_nadp + Muscle_2425dhvitd3 in the mitochondrion. Muscle_24_25VITD3Hm, encoded by CYP24A1.
- Muscle_h2o + Muscle_b2coa <=> Muscle_3hbcoa_R in the mitochondrion. Muscle_3HBCDm, encoded by ECHDC2.
- Muscle_h2o + Muscle_3hibutcoa => Muscle_h + Muscle_coa + Muscle_3hmp in the mitochondrion. Muscle_3HBCOAHLm, no gene assigned.
- Muscle_nad + Muscle_3hmp <=> Muscle_h + Muscle_nadh + Muscle_2mop in the mitochondrion. Muscle_HIBDm, encoded by HIBADH.
- Muscle_nad + Muscle_coa + Muscle_2mop => Muscle_nadh + Muscle_co2 + Muscle_ppcoa in the mitochondrion. Muscle_MMSAD1m, encoded by ALDH6A1.
- Muscle_nadp + Muscle_icit <=> Muscle_nadph + Muscle_akg + Muscle_co2 in the mitochondrion. Muscle_ICDHyrm, encoded by IDH2.
- Muscle_h + Muscle_akg + Muscle_3sala => Muscle_glu_L + Muscle_3snpyr in the mitochondrion. Muscle_3SALATAim, encoded by GOT2.
- Muscle_h2o + Muscle_3snpyr => Muscle_h + Muscle_pyr + Muscle_so3 in the mitochondrion. Muscle_3SPYRSPm, no gene assigned.
- Muscle_o2 + Muscle_h + Muscle_nadh + Muscle_3dphb => Muscle_h2o + Muscle_nad + Muscle_3dpdhb in the mitochondrion. Muscle_3DPHBH1, no gene assigned.
- Muscle_3dpdhb + Muscle_amet => Muscle_h + Muscle_ahcys + Muscle_3dpdhb_me in the mitochondrion. Muscle_DHDPBMTm, encoded by COQ3.
- Muscle_h + Muscle_3dpdhb_me => Muscle_co2 + Muscle_2dp6mep in the mitochondrion. Muscle_DPHMBDCm, no gene assigned.
- Muscle_o2 + Muscle_2dp6mep => Muscle_h2o + Muscle_2dp6mobq in the mitochondrion. Muscle_COQ6m, encoded by COQ6 or COQ6.
- Muscle_amet + Muscle_2dp6mobq => Muscle_h + Muscle_ahcys + Muscle_2dp6mobq_me in the mitochondrion. Muscle_COQ5m, no gene assigned.
- Muscle_o2 + Muscle_h + Muscle_nadph + Muscle_2dp6mobq_me => Muscle_h2o + Muscle_nadp + Muscle_2dpmhobq in the mitochondrion. Muscle_COQ7m, encoded by COQ7.
- Muscle_amet + Muscle_2dpmhobq => Muscle_h + Muscle_ahcys + Muscle_q10 in the mitochondrion. Muscle_COQ3m, encoded by COQ3.
- Muscle_o2 + Muscle_h + Muscle_nadph + Muscle_3dphb => Muscle_h2o + Muscle_nadp + Muscle_3dpdhb in the mitochondrion. Muscle_3DPHBH2, no gene assigned.
- Muscle_h2o + Muscle_nad + Muscle_coa + Muscle_coucoa => Muscle_h + Muscle_nadh + Muscle_4hbzcoa + Muscle_accoa in the mitochondrion. Muscle_4HBZCOAFm, no gene assigned.
- Muscle_h2o + Muscle_4hbzcoa => Muscle_h + Muscle_coa + Muscle_4hbz in the mitochondrion. Muscle_4HBZFm, no gene assigned.
- Muscle_4hbz + Muscle_decdp => Muscle_3dphb + Muscle_ppi in the mitochondrion. Muscle_HBZOPT10m, encoded by COQ2.
- Muscle_h2o + Muscle_ppi => Muscle_h + 2 Muscle_pi in the mitochondrion. Muscle_PPAm, encoded by PPA2 or PPA2 or PPA2 or PPA2.
- Muscle_h + Muscle_acac => Muscle_co2 + Muscle_acetone in the mitochondrion. Muscle_ADCim, no gene assigned.
- Muscle_nad + Muscle_coa + Muscle_2obut <=> Muscle_nadh + Muscle_co2 + Muscle_ppcoa in the mitochondrion. Muscle_r1154, encoded by BCKDHA and BCKDHB and DLD and DBT.
- Muscle_nad + Muscle_bhb <=> Muscle_h + Muscle_nadh + Muscle_acac in the mitochondrion. Muscle_BDHm, encoded by BDH1 or BDH1 or BDH1.
- Muscle_acac + Muscle_succoa => Muscle_aacoa + Muscle_succ in the mitochondrion. Muscle_OCOAT1m, encoded by OXCT1 or OXCT2.
- Muscle_h + Muscle_nadh + Muscle_aacoa <=> Muscle_nad + Muscle_3hbcoa in the mitochondrion. Muscle_HACD1m, encoded by (HSD17B10) or (HADH) or (HADHA and HADHB).
- Muscle_3hbcoa <=> Muscle_h2o + Muscle_b2coa in the mitochondrion. Muscle_ECOAH1m, encoded by AUH or (HADHA and HADHB) or ECHS1.
- Muscle_h2o + Muscle_nad + Muscle_L2aadp6sa => 2 Muscle_h + Muscle_L2aadp + Muscle_nadh in the mitochondrion. Muscle_AASAD3m, no gene assigned.
- Muscle_L2aadp + Muscle_akg <=> Muscle_2oxoadp + Muscle_glu_L in the mitochondrion. Muscle_r0450, encoded by AADAT.
- Muscle_nad + Muscle_2oxoadp + Muscle_coa => Muscle_nadh + Muscle_co2 + Muscle_glutcoa in the mitochondrion. Muscle_2OXOADOXm, encoded by (OGDH and DLD and PDHX and DLST) or (OGDH and DLD and PDHX and DLST).
- Muscle_h + Muscle_glutcoa + Muscle_fad => Muscle_co2 + Muscle_b2coa + Muscle_fadh2 in the mitochondrion. Muscle_GLUTCOADHm, encoded by GCDH or GCDH.
- Muscle_fadh2 + Muscle_etfox => Muscle_fad + Muscle_etfrd in the mitochondrion. Muscle_ETF, encoded by (ETFB and ETFA) or (ETFB and ETFA).
- Muscle_q10 + Muscle_etfrd => Muscle_q10h2 + Muscle_etfox in the mitochondrion. Muscle_ETFQO, encoded by ETFDH.
- Muscle_2mbcoa + Muscle_fad => Muscle_2mb2coa + Muscle_fadh2 in the mitochondrion. Muscle_ACOAD10m, encoded by ACADSB or ACADM.
- Muscle_h2o + Muscle_2mb2coa <=> Muscle_3hmbcoa in the mitochondrion. Muscle_ECOAH9m, encoded by ECHS1 or (HADHA and HADHB).
- Muscle_nad + Muscle_3hmbcoa <=> Muscle_h + Muscle_nadh + Muscle_2maacoa in the mitochondrion. Muscle_HACD9m, encoded by HSD17B10 or EHHADH or HADH.
- Muscle_coa + Muscle_2maacoa <=> Muscle_accoa + Muscle_ppcoa in the mitochondrion. Muscle_ACACT10m, encoded by ACAT1 or HADHB or ACAA2.
- 2 Muscle_accoa => Muscle_coa + Muscle_aacoa in the mitochondrion. Muscle_ACACT1rm, encoded by (HADHA and HADHB) or ACAT1.
- Muscle_h2o + Muscle_accoa + Muscle_aacoa => Muscle_h + Muscle_coa + Muscle_hmgcoa in the mitochondrion. Muscle_HMGCOASim, encoded by HMGCS2.
- Muscle_coa + Muscle_adrncrn <=> Muscle_adrncoa + Muscle_crn in the mitochondrion. Muscle_ADRNCPT2, encoded by CPT2.
- Muscle_h2o + Muscle_nad + Muscle_coa + Muscle_fad + Muscle_adrncoa => Muscle_h + Muscle_nadh + Muscle_accoa + Muscle_fadh2 + Muscle_arachdcoa in the mitochondrion. Muscle_FAOXC2242046m, encoded by ACADM or ACADS.
- Muscle_accoa + Muscle_atp + Muscle_hco3 => Muscle_h + Muscle_adp + Muscle_pi + Muscle_malcoa in the mitochondrion. Muscle_ACCOACm, encoded by ACACB.
- Muscle_h + Muscle_arg_L => Muscle_co2 + Muscle_agm in the mitochondrion. Muscle_ARGDCm, encoded by AZIN2.
- Muscle_h2o + Muscle_agm => Muscle_ptrc + Muscle_urea in the mitochondrion. Muscle_AGMTm, encoded by AGMAT.
- Muscle_h + Muscle_pa_hs + Muscle_ctp => Muscle_ppi + Muscle_cdpdag_hs in the mitochondrion. Muscle_CDSm, encoded by CDS1 or CDS2.
- Muscle_cdpdag_hs + Muscle_glyc3p => Muscle_h + Muscle_cmp + Muscle_pgp_hs in the mitochondrion. Muscle_HMR_0582, encoded by PGS1.
- Muscle_glu5sa <=> Muscle_h2o + Muscle_h + Muscle_1pyr5c in the mitochondrion. Muscle_G5SADrm, no gene assigned.
- 2 Muscle_h + Muscle_nadph + Muscle_1pyr5c => Muscle_nadp + Muscle_pro_L in the mitochondrion. Muscle_P5CRm, encoded by PYCR1 or PYCR1.
- Muscle_h2o + Muscle_nadp + Muscle_glu_L <=> Muscle_h + Muscle_nadph + Muscle_akg + Muscle_nh4 in the mitochondrion. Muscle_GLUDym, encoded by GLUD2 or GLUD1.
- Muscle_akg + Muscle_4abut <=> Muscle_glu_L + Muscle_sucsal in the mitochondrion. Muscle_ABTArm, encoded by ABAT or ABAT.
- Muscle_glu_L + Muscle_accoa => Muscle_h + Muscle_coa + Muscle_acglu in the mitochondrion. Muscle_ACGSm, encoded by NAGS.
- Muscle_akg + Muscle_nad + Muscle_coa => Muscle_nadh + Muscle_co2 + Muscle_succoa in the mitochondrion. Muscle_AKGDm, encoded by (OGDH and DLD and PDHX and DLST) or (OGDH and DLD and PDHX and DLST).
- Muscle_nad + Muscle_dhlam <=> Muscle_h + Muscle_nadh + Muscle_lpam in the mitochondrion. Muscle_GCC2cm, encoded by AMT and DLD and GLDC and GCSH.
- Muscle_h + Muscle_nadph + Muscle_glu5p => Muscle_nadp + Muscle_pi + Muscle_glu5sa in the mitochondrion. Muscle_G5SDym, encoded by ALDH18A1.
- Muscle_akg + Muscle_orn <=> Muscle_glu_L + Muscle_glu5sa in the mitochondrion. Muscle_ORNTArm, encoded by OAT.
- Muscle_h2o + Muscle_nad + Muscle_glu5sa <=> 2 Muscle_h + Muscle_nadh + Muscle_glu_L in the mitochondrion. Muscle_r0074, encoded by ALDH4A1.
- Muscle_akg + Muscle_asp_L <=> Muscle_glu_L + Muscle_oaa in the mitochondrion. Muscle_ASPTAm, encoded by GOT2.
- Muscle_glu_L + Muscle_atp => Muscle_adp + Muscle_glu5p in the mitochondrion. Muscle_GLU5Km, encoded by ALDH18A1.
- Muscle_h2o + Muscle_nad + Muscle_glu_L <=> Muscle_h + Muscle_akg + Muscle_nadh + Muscle_nh4 in the mitochondrion. Muscle_GLUDxm, encoded by GLUD2 or GLUD1.
- Muscle_akg + Muscle_e4hglu => Muscle_glu_L + Muscle_4h2oglt in the mitochondrion. Muscle_EHGLATm, encoded by GOT2.
- Muscle_4h2oglt <=> Muscle_pyr + Muscle_glx in the mitochondrion. Muscle_DDPGAm, no gene assigned.
- Muscle_ala_L + Muscle_glx => Muscle_pyr + Muscle_gly in the mitochondrion. Muscle_AGTim, encoded by AGXT2 or ETNPPL.
- Muscle_3mb2coa + Muscle_gly <=> Muscle_h + Muscle_coa + Muscle_CE2026 in the mitochondrion. Muscle_RE2111M, encoded by GLYAT.
- Muscle_coa + Muscle_arachcrn <=> Muscle_crn + Muscle_arachcoa in the mitochondrion. Muscle_ARACHCPT2, encoded by CPT2.
- Muscle_h2o + Muscle_nad + Muscle_coa + Muscle_fad + Muscle_arachcoa => Muscle_h + Muscle_nadh + Muscle_accoa + Muscle_fadh2 + Muscle_stcoa in the mitochondrion. Muscle_FAOXC200180m, encoded by ACADS or ACADM.
- Muscle_asp_L + Muscle_accoa => Muscle_h + Muscle_coa + Muscle_Nacasp in the mitochondrion. Muscle_ASPNATm, no gene assigned.
- Muscle_coa + Muscle_pmtcrn <=> Muscle_crn + Muscle_pmtcoa in the mitochondrion. Muscle_C160CPT2, encoded by CPT2 or CPT1A.
- Muscle_coa + Muscle_hdcecrn <=> Muscle_crn + Muscle_hdcoa in the mitochondrion. Muscle_C161CPT2, encoded by CPT2.
- Muscle_coa + Muscle_hdd2crn <=> Muscle_crn + Muscle_hdd2coa in the mitochondrion. Muscle_C161CPT22, encoded by CPT2.
- Muscle_coa + Muscle_stcrn <=> Muscle_crn + Muscle_stcoa in the mitochondrion. Muscle_C180CPT2, encoded by CPT2.
- Muscle_coa + Muscle_odecrn <=> Muscle_crn + Muscle_odecoa in the mitochondrion. Muscle_C181CPT2, encoded by CPT2.
- Muscle_coa + Muscle_arachdcrn <=> Muscle_crn + Muscle_arachdcoa in the mitochondrion. Muscle_C204CPT2, encoded by CPT2.
- 9 Muscle_h2o + 9 Muscle_nad + 9 Muscle_coa + 5 Muscle_fad + Muscle_arachdcoa => 9 Muscle_h + 9 Muscle_nadh + 10 Muscle_accoa + 5 Muscle_fadh2 in the mitochondrion. Muscle_FAOXC204, encoded by ACADS or ACADS or ACADM or ACADM.
- Muscle_h2o + Muscle_accoa + Muscle_oaa => Muscle_h + Muscle_coa + Muscle_cit in the mitochondrion. Muscle_CSm, encoded by CS or CS.
- Muscle_cit <=> Muscle_icit in the mitochondrion. Muscle_ACONTm, encoded by ACO2 or ACO1.
- Muscle_nad + Muscle_icit => Muscle_akg + Muscle_nadh + Muscle_co2 in the mitochondrion. Muscle_ICDHxm, encoded by (IDH3G and IDH3B and IDH3A) or (IDH3B and IDH3G and IDH3A) or (IDH3B and IDH3G and IDH3A) or (IDH3B and IDH3G and IDH3A) or (IDH3G and IDH3A and IDH3B) or (IDH3G and IDH3A and IDH3B).
- Muscle_akg + Muscle_ile_L <=> Muscle_glu_L + Muscle_3mop in the mitochondrion. Muscle_ILETAm, encoded by BCAT2.
- Muscle_nad + Muscle_coa + Muscle_3mop => Muscle_nadh + Muscle_co2 + Muscle_2mbcoa in the mitochondrion. Muscle_OIVD3m, encoded by (DBT) and (BCKDHB and BCKDHA) and (DLD) or (DBT) and (DLD) and (BCKDHB and BCKDHA).
- Muscle_2mbcoa + Muscle_q10 => Muscle_2mb2coa + Muscle_q10h2 in the mitochondrion. Muscle_r0603, encoded by (ACADM and ACADSB) or (ACADSB and ACADS).
- Muscle_2mbcoa + Muscle_gly <=> Muscle_h + Muscle_coa + Muscle_CE4970 in the mitochondrion. Muscle_RE2428M, encoded by GLYAT.
- Muscle_coa + Muscle_c226crn <=> Muscle_crn + Muscle_c226coa in the mitochondrion. Muscle_C226CPT2, encoded by CPT2.
- 10 Muscle_h2o + 10 Muscle_nad + 10 Muscle_coa + 4 Muscle_fad + Muscle_c226coa => 10 Muscle_h + 10 Muscle_nadh + 11 Muscle_accoa + 4 Muscle_fadh2 in the mitochondrion. Muscle_FAOXC226, encoded by ACADS or ACADM.
- Muscle_coa + Muscle_acrn <=> Muscle_accoa + Muscle_crn in the mitochondrion. Muscle_CSNATm, encoded by CRAT.
- Muscle_accoa + Muscle_occoa <=> Muscle_coa + Muscle_3odcoa in the mitochondrion. Muscle_r0634, encoded by (ACAA2 and HADHB) or (HADHB and ACAA1).
- Muscle_nad + Muscle_3hdcoa <=> Muscle_h + Muscle_nadh + Muscle_3odcoa in the mitochondrion. Muscle_r0726, encoded by HADHA and EHHADH and HADH.
- Muscle_h + Muscle_nadph + Muscle_glx => Muscle_nadp + Muscle_glyclt in the mitochondrion. Muscle_GLYCLTDym, no gene assigned.
- Muscle_nadp + Muscle_mal_L => Muscle_nadph + Muscle_co2 + Muscle_pyr in the mitochondrion. Muscle_ME2m, encoded by ME2 or ME3.
- Muscle_nadp + Muscle_mlthf <=> Muscle_nadph + Muscle_methf in the mitochondrion. Muscle_MTHFDm, encoded by MTHFD1L or MTHFD2 or MTHFD1.
- Muscle_nad + Muscle_mlthf <=> Muscle_nadh + Muscle_methf in the mitochondrion. Muscle_MTHFD2m, encoded by MTHFD2.
- Muscle_nad + Muscle_mal_L <=> Muscle_h + Muscle_nadh + Muscle_oaa in the mitochondrion. Muscle_MDHm, encoded by MDH2 or MDH1.
- 2 Muscle_h + Muscle_nadh + Muscle_1pyr5c => Muscle_nad + Muscle_pro_L in the mitochondrion. Muscle_P5CRxm, encoded by PYCR1 or PYCR1.
- 6 Muscle_h2o + 6 Muscle_nad + 6 Muscle_coa + 6 Muscle_fad + Muscle_tdcoa => 6 Muscle_h + 6 Muscle_nadh + 7 Muscle_accoa + 6 Muscle_fadh2 in the mitochondrion. Muscle_FAOXC140, encoded by ACADS or ACADM.
- Muscle_accoa + Muscle_dcacoa <=> Muscle_coa + Muscle_3oddcoa in the mitochondrion. Muscle_r0724, encoded by (ACAA2 and HADHB) or (HADHB and ACAA1).
- Muscle_nad + Muscle_3hddcoa <=> Muscle_h + Muscle_nadh + Muscle_3oddcoa in the mitochondrion. Muscle_r0722, encoded by HADHA and EHHADH and HADH.
- Muscle_h + Muscle_ps_hs => Muscle_co2 + Muscle_pe_hs in the mitochondrion. Muscle_PSDm_hs, encoded by PISD.
- 3 Muscle_amet + Muscle_pe_hs => 3 Muscle_h + 3 Muscle_ahcys + Muscle_pchol_hs in the mitochondrion. Muscle_PETOHMm_hs, encoded by PEMT or PEMT or PEMT.
- Muscle_h + Muscle_nadph + Muscle_akg + Muscle_lys_L => Muscle_h2o + Muscle_nadp + Muscle_saccrp_L in the mitochondrion. Muscle_SACCD3m, encoded by AASS.
- Muscle_h2o + Muscle_2mp2coa <=> Muscle_3hibutcoa in the mitochondrion. Muscle_ECOAH12m, encoded by ECHS1 or (HADHA and HADHB).
- 7 Muscle_h2o + 7 Muscle_nad + 7 Muscle_coa + 7 Muscle_fad + Muscle_pmtcoa => 7 Muscle_h + 7 Muscle_nadh + 8 Muscle_accoa + 7 Muscle_fadh2 in the mitochondrion. Muscle_FAOXC160, encoded by ACADM or ACADS.
- Muscle_coa + Muscle_CE0713 <=> Muscle_accoa + Muscle_CE0849 in the mitochondrion. Muscle_RE1531M, encoded by ACAA2 or HADHB or HADHA.
- Muscle_fad + Muscle_CE0849 <=> Muscle_fadh2 + Muscle_CE2433 in the mitochondrion. Muscle_RE1517M, encoded by ACADL or ACOX1.
- Muscle_h2o + Muscle_CE2433 <=> Muscle_CE2418 in the mitochondrion. Muscle_RE1522M, encoded by ECHS1 or HADHA or EHHADH or HADHB.
- Muscle_nad + Muscle_CE2418 <=> Muscle_h + Muscle_nadh + Muscle_CE2422 in the mitochondrion. Muscle_RE1525M, encoded by HSD17B4 or EHHADH or HADH or HSD17B10.
- Muscle_coa + Muscle_CE2422 <=> Muscle_accoa + Muscle_CE0785 in the mitochondrion. Muscle_RE1532M, encoded by ACAA2 or HADHB or HADHA.
- Muscle_fad + Muscle_CE0785 <=> Muscle_fadh2 + Muscle_CE2432 in the mitochondrion. Muscle_RE1518M, encoded by ACADL or ACOX1.
- Muscle_h2o + Muscle_CE2432 <=> Muscle_CE2417 in the mitochondrion. Muscle_RE1521M, encoded by ECHS1 or HADHA or EHHADH or HADHB.
- Muscle_nad + Muscle_CE2417 <=> Muscle_h + Muscle_nadh + Muscle_CE2424 in the mitochondrion. Muscle_RE1526M, encoded by HSD17B4 or EHHADH or HADH or HSD17B10.
- Muscle_coa + Muscle_CE2424 <=> Muscle_accoa + Muscle_C05280 in the mitochondrion. Muscle_RE1533M, encoded by ACAA2 or HADHB or HADHA.
- Muscle_C05280 <=> Muscle_C05279 in the mitochondrion. Muscle_RE1573M, encoded by ECI1 or ECI2 or EHHADH.
- Muscle_h2o + Muscle_C05279 <=> Muscle_CE2420 in the mitochondrion. Muscle_RE1520M, encoded by ECHS1 or HADHA or EHHADH or HADHB.
- Muscle_nad + Muscle_CE2420 <=> Muscle_h + Muscle_nadh + Muscle_CE0693 in the mitochondrion. Muscle_RE1527M, encoded by HSD17B4 or EHHADH or HADH or HSD17B10.
- Muscle_coa + Muscle_CE0693 <=> Muscle_accoa + Muscle_dece4coa in the mitochondrion. Muscle_RE1534M, encoded by ACAA2 or HADHB or HADHA.
- Muscle_coa + Muscle_CE4792 <=> Muscle_accoa + Muscle_CE4794 in the mitochondrion. Muscle_RE3006M, encoded by ACAA2 or HADHB or HADHA.
- Muscle_o2 + Muscle_CE4794 => Muscle_h2o2 + Muscle_C05279 in the mitochondrion. Muscle_RE3624M, encoded by ACOX1.
- 2 Muscle_h2o2 => 2 Muscle_h2o + Muscle_o2 in the mitochondrion. Muscle_CATm, encoded by CAT.
- 4 Muscle_h2o + 4 Muscle_nad + 4 Muscle_coa + 4 Muscle_fad + Muscle_pmtcoa => 4 Muscle_h + 4 Muscle_nadh + 4 Muscle_accoa + 4 Muscle_fadh2 + Muscle_occoa in the mitochondrion. Muscle_FAOXC16080m, encoded by ACADS or ACADM.
- Muscle_accoa + Muscle_hom_L => Muscle_h + Muscle_coa + Muscle_achom_L in the mitochondrion. Muscle_ACHOMm, no gene assigned.
- Muscle_coa + Muscle_atp + Muscle_T4hcinnm => Muscle_coucoa + Muscle_amp + Muscle_ppi in the mitochondrion. Muscle_COUCOAFm, no gene assigned.
- Muscle_h2o + Muscle_amp => Muscle_pi + Muscle_adn in the mitochondrion. Muscle_r0047, encoded by NT5C2 or NT5C1A or NT5C3A or NT5C or NT5E or NT5C1B or NT5M or NT5C1B-RDH14.
- Muscle_atp + Muscle_adn => Muscle_h + Muscle_adp + Muscle_amp in the mitochondrion. Muscle_ADNK1m, no gene assigned.
- Muscle_h2o + Muscle_nad + Muscle_sucsal <=> 2 Muscle_h + Muscle_nadh + Muscle_succ in the mitochondrion. Muscle_r0178, encoded by ALDH5A1.
- Muscle_nadp + Muscle_pmtcoa <=> Muscle_h + Muscle_nadph + Muscle_hdd2coa in the mitochondrion. Muscle_r0309, encoded by PECR or MECR.
- Muscle_h + Muscle_pyr + Muscle_lpam => Muscle_co2 + Muscle_HC00682 in the mitochondrion. Muscle_r0383, encoded by (PDHA1 and PDHB) or PDHA2.
- Muscle_coa + Muscle_HC00682 => Muscle_accoa + Muscle_dhlam in the mitochondrion. Muscle_r0555, encoded by DLAT.
- Muscle_h2o + Muscle_accoa => Muscle_h + Muscle_coa + Muscle_ac in the mitochondrion. Muscle_r0062, encoded by ACOT12.
- Muscle_coa + Muscle_atp + Muscle_ac => Muscle_accoa + Muscle_amp + Muscle_ppi in the mitochondrion. Muscle_ACSm, encoded by ACSS1.
- Muscle_coa + Muscle_pcrn <=> Muscle_ppcoa + Muscle_crn in the mitochondrion. Muscle_CSNAT2m, encoded by CRAT.
- Muscle_coa + Muscle_dcsptn1crn <=> Muscle_crn + Muscle_dcsptn1coa in the mitochondrion. Muscle_DCSPTN1CPT2, encoded by CPT2.
- Muscle_coa + Muscle_dlnlcgcrn <=> Muscle_crn + Muscle_dlnlcgcoa in the mitochondrion. Muscle_DLNLCGCPT2, encoded by CPT2.
- Muscle_coa + Muscle_eicostetcrn <=> Muscle_crn + Muscle_eicostetcoa in the mitochondrion. Muscle_EICOSTETCPT2, encoded by CPT2.
- Muscle_coa + Muscle_elaidcrn <=> Muscle_crn + Muscle_od2coa in the mitochondrion. Muscle_ELAIDCPT2, encoded by CPT2.
- Muscle_coa + Muscle_lneldccrn <=> Muscle_crn + Muscle_lneldccoa in the mitochondrion. Muscle_LNELDCCPT2, encoded by CPT2.
- Muscle_coa + Muscle_lnlccrn <=> Muscle_crn + Muscle_lnlccoa in the mitochondrion. Muscle_LNLCCPT2, encoded by CPT2.
- Muscle_coa + Muscle_lnlncacrn <=> Muscle_crn + Muscle_lnlncacoa in the mitochondrion. Muscle_LNLNCACPT2, encoded by CPT2.
- Muscle_coa + Muscle_lnlncgcrn <=> Muscle_crn + Muscle_lnlncgcoa in the mitochondrion. Muscle_LNLNCGCPT2, encoded by CPT2.
- Muscle_coa + Muscle_Rtotal3crn <=> Muscle_crn + Muscle_Rtotal3coa in the mitochondrion. Muscle_RTOTAL3CRNCPT2, encoded by CPT2.
- Muscle_Rtotal3coa => Muscle_pmtcoa in the mitochondrion. Muscle_ARTPLM3m, no gene assigned.
- Muscle_pmtcoa + Muscle_q10 => Muscle_hdd2coa + Muscle_q10h2 in the mitochondrion. Muscle_r0310, encoded by ACADVL or ACOX3 or ACADL or ACADM or ACOX1.
- 4 Muscle_h2o + 4 Muscle_nad + 4 Muscle_coa + 3 Muscle_fad + Muscle_hdd2coa => 4 Muscle_h + 4 Muscle_nadh + 4 Muscle_accoa + 3 Muscle_fadh2 + Muscle_occoa in the mitochondrion. Muscle_FAOXC161802m, encoded by ACADM or ACADS.
- Muscle_fad + Muscle_succ <=> Muscle_fadh2 + Muscle_fum in the mitochondrion. Muscle_SUCD1m, encoded by SDHA and SDHD and SDHC and SDHB.
- Muscle_fad + Muscle_lnlccoa <=> Muscle_fadh2 + Muscle_CE2434 in the mitochondrion. Muscle_RE1516M, encoded by ACADL or ACOX1.
- Muscle_h2o + Muscle_CE2434 <=> Muscle_CE2421 in the mitochondrion. Muscle_RE1523M, encoded by ECHS1 or HADHA or EHHADH or HADHB.
- Muscle_nad + Muscle_CE2421 => Muscle_h + Muscle_nadh + Muscle_CE0713 in the mitochondrion. Muscle_RE0512M, encoded by HADHA or HSD17B4 or EHHADH or HADH or HSD17B10 or HADHB.
- Muscle_h + Muscle_3mob + Muscle_lpam => Muscle_co2 + Muscle_2mpdhl in the mitochondrion. Muscle_r0385, encoded by BCKDHA and BCKDHB and TMEM91.
- Muscle_coa + Muscle_2mpdhl => Muscle_ibcoa + Muscle_dhlam in the mitochondrion. Muscle_r0561, encoded by DBT.
- Muscle_fad + Muscle_ibcoa => Muscle_fadh2 + Muscle_2mp2coa in the mitochondrion. Muscle_ACOAD9m, encoded by ACADM or ACAD8.
- Muscle_h2o + Muscle_2mp2coa => Muscle_HC01223 in the mitochondrion. Muscle_r0669, encoded by HADHA and EHHADH and ECHS1.
- Muscle_h2o + Muscle_HC01223 => Muscle_h + Muscle_coa + Muscle_3hmp in the mitochondrion. Muscle_r0779, encoded by HIBCH.
- 4 Muscle_h2o + 4 Muscle_nad + 4 Muscle_coa + 3 Muscle_fad + Muscle_hdcoa => 4 Muscle_h + 4 Muscle_nadh + 4 Muscle_accoa + 3 Muscle_fadh2 + Muscle_occoa in the mitochondrion. Muscle_FAOXC16180m, encoded by ACADS or ACADM.
- Muscle_fadh2 + Muscle_q10 => Muscle_fad + Muscle_q10h2 in the mitochondrion. Muscle_FADH2ETC, encoded by (ETFDH and ETFB and ETFA) or (ETFB and ETFA).
- Muscle_fad + Muscle_btcoa => Muscle_b2coa + Muscle_fadh2 in the mitochondrion. Muscle_ACOAD1fm, encoded by ACAD10 or ACADSB or ACADS or ACADM or ACAD11 or ACAD8 or ACAD9.
- Muscle_fad + Muscle_ivcoa => Muscle_fadh2 + Muscle_3mb2coa in the mitochondrion. Muscle_ACOAD8m, encoded by IVD.
- Muscle_atp + Muscle_hco3 + Muscle_3mb2coa => Muscle_h + Muscle_adp + Muscle_pi + Muscle_3mgcoa in the mitochondrion. Muscle_MCCCrm, encoded by MCCC1 and MCCC2.
- Muscle_h2o + Muscle_3mgcoa <=> Muscle_hmgcoa in the mitochondrion. Muscle_MGCHrm, encoded by AUH.
- Muscle_hmgcoa => Muscle_accoa + Muscle_acac in the mitochondrion. Muscle_HMGLm, encoded by HMGCL or HMGCLL1.
- Muscle_coa + Muscle_acac + Muscle_atp => Muscle_aacoa + Muscle_amp + Muscle_ppi in the mitochondrion. Muscle_r0321, encoded by AACS.
- Muscle_h2o + Muscle_3mgcoa => Muscle_h + Muscle_coa + Muscle_3mglutac in the mitochondrion. Muscle_3MGLUTACc, no gene assigned.
- Muscle_h2o + Muscle_nad + Muscle_coa + Muscle_fad + Muscle_stcoa => Muscle_h + Muscle_nadh + Muscle_accoa + Muscle_fadh2 + Muscle_pmtcoa in the mitochondrion. Muscle_FAOXC180, encoded by ACADM or ACADM or ACADS or ACADS.
- Muscle_h + Muscle_4mop + Muscle_lpam => Muscle_co2 + Muscle_HC01377 in the mitochondrion. Muscle_r0386, encoded by BCKDHA and BCKDHB and TMEM91.
- Muscle_coa + Muscle_HC01377 => Muscle_ivcoa + Muscle_dhlam in the mitochondrion. Muscle_r0656, encoded by DBT.
- Muscle_ivcoa + Muscle_q10 => Muscle_3mb2coa + Muscle_q10h2 in the mitochondrion. Muscle_r0655, encoded by ACADM or IVD.
- Muscle_h2o + Muscle_3mb2coa => Muscle_3ivcoa in the mitochondrion. Muscle_FAOXC5C5OHm, no gene assigned.
- Muscle_h2o + Muscle_3ivcoa => Muscle_h + Muscle_coa + Muscle_3hivac in the mitochondrion. Muscle_3HIVAcm, no gene assigned.
- 5 Muscle_h2o + 5 Muscle_nad + 5 Muscle_coa + 4 Muscle_fad + Muscle_od2coa => 5 Muscle_h + 5 Muscle_nadh + 5 Muscle_accoa + 4 Muscle_fadh2 + Muscle_occoa in the mitochondrion. Muscle_FAOXC1811601m, encoded by ACADS or ACADM.
- Muscle_nad + Muscle_icit <=> Muscle_h + Muscle_nadh + Muscle_HC01434 in the mitochondrion. Muscle_r0425, encoded by (IDH3G and IDH3B and IDH3A) or IDH1 or IDH2.
- Muscle_h + Muscle_malcoa + Muscle_crn <=> Muscle_coa + Muscle_HC10859 in the mitochondrion. Muscle_r0432, encoded by CPT1A and CPT2.
- 5 Muscle_h2o + 5 Muscle_nad + 5 Muscle_coa + 4 Muscle_fad + Muscle_octd11ecoa => 5 Muscle_h + 5 Muscle_nadh + 5 Muscle_accoa + 4 Muscle_fadh2 + Muscle_occoa in the mitochondrion. Muscle_FAOXC1811602m, encoded by ACADS or ACADM.
- Muscle_h + Muscle_2oxoadp + Muscle_lpam => Muscle_co2 + Muscle_HC01712 in the mitochondrion. Muscle_r0451, encoded by OGDH.
- Muscle_coa + Muscle_HC01712 => Muscle_glutcoa + Muscle_dhlam in the mitochondrion. Muscle_r0557, encoded by DLST.
- Muscle_h + Muscle_glutcoa + Muscle_q10 => Muscle_co2 + Muscle_b2coa + Muscle_q10h2 in the mitochondrion. Muscle_r0541, encoded by GCDH.
- Muscle_h2o + Muscle_nad + Muscle_saccrp_L <=> Muscle_h + Muscle_nadh + Muscle_glu_L + Muscle_L2aadp6sa in the mitochondrion. Muscle_r0525, encoded by AASS.
- Muscle_akg + Muscle_leu_L <=> Muscle_glu_L + Muscle_4mop in the mitochondrion. Muscle_LEUTAm, encoded by BCAT2.
- Muscle_nad + Muscle_coa + Muscle_4mop => Muscle_nadh + Muscle_co2 + Muscle_ivcoa in the mitochondrion. Muscle_OIVD1m, encoded by (DBT) and (BCKDHB and BCKDHA) and (DLD) or (DBT) and (DLD) and (BCKDHB and BCKDHA).
- Muscle_ivcoa + Muscle_gly <=> Muscle_h + Muscle_coa + Muscle_CE4968 in the mitochondrion. Muscle_RE2427M, encoded by GLYAT.
- 5 Muscle_h2o + 5 Muscle_nad + 5 Muscle_coa + 4 Muscle_fad + Muscle_odecoa => 5 Muscle_h + 5 Muscle_nadh + 5 Muscle_accoa + 4 Muscle_fadh2 + Muscle_occoa in the mitochondrion. Muscle_FAOXC1811603m, encoded by ACADM or ACADS.
- Muscle_h2o + Muscle_mmcoa_S <=> Muscle_h + Muscle_coa + Muscle_HC00900 in the mitochondrion. Muscle_r0571, no gene assigned.
- Muscle_h2o + Muscle_nad + Muscle_2mop <=> 2 Muscle_h + Muscle_nadh + Muscle_HC00900 in the mitochondrion. Muscle_r0643, encoded by ALDH3A2 or ALDH2 or ALDH1B1 or ALDH9A1 or ALDH7A1.
- Muscle_nad + Muscle_4hpro_LT <=> 2 Muscle_h + Muscle_nadh + Muscle_1p3h5c in the mitochondrion. Muscle_r0616, encoded by PYCR2 or PYCR1.
- 2 Muscle_h2o + Muscle_nadp + Muscle_1p3h5c <=> Muscle_h + Muscle_nadph + Muscle_e4hglu in the mitochondrion. Muscle_r0686, encoded by ALDH4A1.
- Muscle_e4hglu + Muscle_oaa => Muscle_asp_L + Muscle_4h2oglt in the mitochondrion. Muscle_EHGLAT2m, encoded by GOT2.
- Muscle_nadp + Muscle_ddcacoa <=> Muscle_h + Muscle_nadph + Muscle_dd2coa in the mitochondrion. Muscle_r0638, encoded by PECR or MECR.
- Muscle_3hddcoa <=> Muscle_h2o + Muscle_dd2coa in the mitochondrion. Muscle_r0660, encoded by HADHA and EHHADH and ECHS1.
- 5 Muscle_h2o + 5 Muscle_nad + 5 Muscle_coa + 3 Muscle_fad + Muscle_lnlccoa => 5 Muscle_h + 5 Muscle_nadh + 5 Muscle_accoa + 3 Muscle_fadh2 + Muscle_occoa in the mitochondrion. Muscle_FAOXC182806m, encoded by ACADM or ACADS.
- Muscle_h + Muscle_3mop + Muscle_lpam => Muscle_co2 + Muscle_HC01376 in the mitochondrion. Muscle_r0670, encoded by BCKDHA and BCKDHB and TMEM91.
- Muscle_coa + Muscle_HC01376 => Muscle_2mbcoa + Muscle_dhlam in the mitochondrion. Muscle_r0604, encoded by DBT.
- Muscle_nadp + Muscle_dcacoa <=> Muscle_h + Muscle_nadph + Muscle_dc2coa in the mitochondrion. Muscle_r0735, encoded by PECR or MECR.
- Muscle_3hdcoa <=> Muscle_h2o + Muscle_dc2coa in the mitochondrion. Muscle_r0728, encoded by HADHA and EHHADH and ECHS1.
- Muscle_dc2coa <=> Muscle_dece3coa in the mitochondrion. Muscle_RE3628M, encoded by ECI1 or ECI2 or EHHADH.
- Muscle_h2o + Muscle_nad + Muscle_coa + Muscle_dc2coa => Muscle_h + Muscle_nadh + Muscle_accoa + Muscle_occoa in the mitochondrion. Muscle_FAOXC101C8m, encoded by ECHS1 and HADH and ACAA2.
- Muscle_h + Muscle_nadph + Muscle_hx2coa <=> Muscle_nadp + Muscle_hxcoa in the mitochondrion. Muscle_r0791, encoded by PECR or MECR.
- Muscle_q10 + Muscle_hxcoa => Muscle_q10h2 + Muscle_hx2coa in the mitochondrion. Muscle_r1450, encoded by ACOX3 or ACOX1.
- Muscle_h2o + Muscle_hx2coa => Muscle_HC01407 in the mitochondrion. Muscle_r0734, encoded by HADHA and EHHADH and ECHS1.
- Muscle_nad + Muscle_HC01407 => Muscle_h + Muscle_nadh + Muscle_HC01408 in the mitochondrion. Muscle_r0733, encoded by HADHA and EHHADH and HADH.
- Muscle_coa + Muscle_HC01408 => Muscle_accoa + Muscle_btcoa in the mitochondrion. Muscle_r0287, encoded by (ACAA2 and HADHB) or (HADHB and ACAA1).
- Muscle_btcoa + Muscle_q10 => Muscle_b2coa + Muscle_q10h2 in the mitochondrion. Muscle_r1446, encoded by ACOX3 or ACOX1.
- Muscle_coa + Muscle_c4crn <=> Muscle_btcoa + Muscle_crn in the mitochondrion. Muscle_C4CRNCPT2, encoded by CPT2.
- Muscle_h2o + Muscle_nad + Muscle_coa + Muscle_fad + Muscle_btcoa => Muscle_h + Muscle_nadh + 2 Muscle_accoa + Muscle_fadh2 in the mitochondrion. Muscle_FAOXC4C2m, encoded by ACADS and ECHS1 and HADH and ACAA2.
- Muscle_ibcoa + Muscle_gly <=> Muscle_h + Muscle_coa + Muscle_CE4969 in the mitochondrion. Muscle_RE2429M, encoded by GLYAT.
- 5 Muscle_h2o + 5 Muscle_nad + 5 Muscle_coa + 3 Muscle_fad + Muscle_lneldccoa => 5 Muscle_h + 5 Muscle_nadh + 5 Muscle_accoa + 3 Muscle_fadh2 + Muscle_occoa in the mitochondrion. Muscle_FAOXC18280m, encoded by ACADM or ACADS.
- Muscle_h + Muscle_nadph + Muscle_CE5118 <=> Muscle_nadp + Muscle_CE5119 in the mitochondrion. Muscle_RE3001M, encoded by DECR1.
- Muscle_CE5120 <=> Muscle_CE5119 in the mitochondrion. Muscle_RE3003M, encoded by ECI1 or ECI2 or EHHADH.
- Muscle_h2o + Muscle_nadp + Muscle_saccrp_L => Muscle_h + Muscle_nadph + Muscle_glu_L + Muscle_L2aadp6sa in the mitochondrion. Muscle_SACCD4m, encoded by AASS.
- Muscle_akg + Muscle_val_L <=> Muscle_glu_L + Muscle_3mob in the mitochondrion. Muscle_VALTAm, encoded by BCAT2.
- Muscle_nad + Muscle_coa + Muscle_3mob => Muscle_nadh + Muscle_co2 + Muscle_ibcoa in the mitochondrion. Muscle_OIVD2m, encoded by (DBT) and (BCKDHB and BCKDHA) and (DLD) or (DBT) and (DLD) and (BCKDHB and BCKDHA).
- Muscle_ibcoa + Muscle_q10 => Muscle_2mp2coa + Muscle_q10h2 in the mitochondrion. Muscle_r0560, encoded by ACADS.
- Muscle_nad + Muscle_CE4790 <=> Muscle_h + Muscle_nadh + Muscle_CE4792 in the mitochondrion. Muscle_RE3005M, encoded by HSD17B4 or EHHADH or HADH or HSD17B10.
- Muscle_h + Muscle_nadph + Muscle_dec24dicoa => Muscle_nadp + Muscle_dece3coa in the mitochondrion. Muscle_FAOXC102C101m, encoded by DECR1.
- Muscle_nadp + Muscle_icit => Muscle_h + Muscle_nadph + Muscle_HC01434 in the mitochondrion. Muscle_r0423, encoded by IDH1 or IDH2.
- Muscle_h + Muscle_nadph + Muscle_dectricoa => Muscle_nadp + Muscle_3decdicoa in the mitochondrion. Muscle_FAOXC103C102m, encoded by DECR1.
- Muscle_3decdicoa => Muscle_2decdicoa in the mitochondrion. Muscle_FAOXC102m, encoded by ECI1.
- Muscle_h2o + Muscle_nad + Muscle_coa + Muscle_2decdicoa => Muscle_h + Muscle_nadh + Muscle_accoa + Muscle_octe5coa in the mitochondrion. Muscle_FAOXC102C81m, encoded by ECHS1 and HADH and ACAA2.
- Muscle_h + Muscle_nadph + Muscle_hexdectecoa => Muscle_nadp + Muscle_3hexdtricoa in the mitochondrion. Muscle_FAOXC164GC163m, encoded by DECR1.
- Muscle_3hexdtricoa => Muscle_2hexdtricoa in the mitochondrion. Muscle_FAOXC163Gm, encoded by ECI1.
- Muscle_h2o + Muscle_nad + Muscle_coa + Muscle_2hexdtricoa => Muscle_h + Muscle_nadh + Muscle_accoa + Muscle_tetdecdicoa in the mitochondrion. Muscle_FAOXC163GC142m, encoded by HADHA and HADHB.
- Muscle_h + Muscle_nadph + Muscle_hexdpencoa => Muscle_nadp + Muscle_3hexdtetcoa in the mitochondrion. Muscle_FAOXC165C164m, encoded by DECR1.
- Muscle_3hexdtetcoa => Muscle_2hexdtetcoa in the mitochondrion. Muscle_FAOXC164m, encoded by ECI1.
- Muscle_h2o + Muscle_nad + Muscle_coa + Muscle_2hexdtetcoa => Muscle_h + Muscle_nadh + Muscle_accoa + Muscle_5tedtricoa in the mitochondrion. Muscle_FAOXC164C143m, encoded by HADHA and HADHB.
- Muscle_h2o + Muscle_nad + Muscle_coa + Muscle_fad + Muscle_5tedtricoa => Muscle_h + Muscle_nadh + Muscle_accoa + Muscle_fadh2 + Muscle_3dodtricoa in the mitochondrion. Muscle_FAOXC143C123m, encoded by ACADVL and HADHA and HADHB.
- Muscle_3dodtricoa => Muscle_2dodtricoa in the mitochondrion. Muscle_FAOXC123m, encoded by ECI1.
- Muscle_h2o + Muscle_nad + Muscle_coa + Muscle_2dodtricoa => Muscle_h + Muscle_nadh + Muscle_accoa + Muscle_dec47dicoa in the mitochondrion. Muscle_FAOXC123C102m, encoded by ECHS1 and HADH and ACAA2.
- Muscle_fad + Muscle_dec47dicoa => Muscle_fadh2 + Muscle_dectricoa in the mitochondrion. Muscle_FAOXC102C103m, encoded by ACADM.
- Muscle_h + Muscle_nadph + Muscle_docohexcoa => Muscle_nadp + Muscle_3docopencoa in the mitochondrion. Muscle_FAOXC226C225m, encoded by DECR1.
- Muscle_3docopencoa => Muscle_2docopencoa in the mitochondrion. Muscle_FAOXC225m, encoded by ECI1.
- Muscle_h2o + Muscle_nad + Muscle_coa + Muscle_2docopencoa => Muscle_h + Muscle_nadh + Muscle_accoa + Muscle_eitetcoa in the mitochondrion. Muscle_FAOXC225C204m, encoded by HADHA and HADHB.
- Muscle_h2o + Muscle_nad + Muscle_coa + Muscle_fad + Muscle_eitetcoa => Muscle_h + Muscle_nadh + Muscle_accoa + Muscle_fadh2 + Muscle_3octdectecoa in the mitochondrion. Muscle_FAOXC204C184m, encoded by ACADVL and HADHA and HADHB.
- Muscle_3octdectecoa => Muscle_2octdectecoa in the mitochondrion. Muscle_FAOXC184m, encoded by ECI1.
- Muscle_h2o + Muscle_nad + Muscle_coa + Muscle_2octdectecoa => Muscle_h + Muscle_nadh + Muscle_accoa + Muscle_4hexdtricoa in the mitochondrion. Muscle_FAOXC184C163m, encoded by HADHA and HADHB.
- Muscle_fad + Muscle_4hexdtricoa => Muscle_fadh2 + Muscle_hexdectecoa in the mitochondrion. Muscle_FAOXC163C164Gm, encoded by ACADVL.
- Muscle_h + Muscle_nadph + Muscle_docohepcoa => Muscle_nadp + Muscle_docosahexcoa in the mitochondrion. Muscle_FAOXC227C226m, encoded by DECR1.
- Muscle_docosahexcoa => Muscle_2docohexecoa in the mitochondrion. Muscle_FAOXC226m, encoded by ECI1.
- Muscle_h2o + Muscle_nad + Muscle_coa + Muscle_2docohexecoa => Muscle_h + Muscle_nadh + Muscle_accoa + Muscle_5eipencoa in the mitochondrion. Muscle_FAOXC226C205m, encoded by ACADVL and HADHA and HADHB.
- Muscle_h2o + Muscle_nad + Muscle_coa + Muscle_fad + Muscle_5eipencoa => Muscle_h + Muscle_nadh + Muscle_accoa + Muscle_fadh2 + Muscle_3octpencoa in the mitochondrion. Muscle_FAOXC205C185m, encoded by ACADVL and HADHA and HADHB.
- Muscle_3octpencoa => Muscle_2octpencoa in the mitochondrion. Muscle_FAOXC185m, encoded by ECI1.
- Muscle_h2o + Muscle_nad + Muscle_coa + Muscle_2octpencoa => Muscle_h + Muscle_nadh + Muscle_accoa + Muscle_4hexdtetcoa in the mitochondrion. Muscle_FAOXC185C164m, encoded by ACADVL and HADHA and HADHB.
- Muscle_fad + Muscle_4hexdtetcoa => Muscle_fadh2 + Muscle_hexdpencoa in the mitochondrion. Muscle_FAOXC164C165m, encoded by ACADVL.
- Muscle_h + Muscle_nadph + Muscle_ctdecdcoa => Muscle_nadp + Muscle_dece3coa in the mitochondrion. Muscle_FAOXTC102C101m, encoded by DECR1.
- 2 Muscle_h + Muscle_nadph + Muscle_malcoa <=> Muscle_h2o + Muscle_nadp + Muscle_M03168 in the mitochondrion. Muscle_HMR_9803, no gene assigned.
- Muscle_nadp + Muscle_3hpcoa <=> Muscle_h + Muscle_nadph + Muscle_M03168 in the mitochondrion. Muscle_HMR_9804, encoded by HSD17B14 or HSD3B7 or DHRS2 or HTATIP2 or HSD17B8 or RDH10 or MDH1B or RDH12 or CBR4 or CTBP1 or RDH13 or BDH2 or HSD11B1L or SDR9C7 or SDR16C5 or HSD11B2 or SDR42E2 or SDR42E1 or WWOX or AKR1C1 or AKR1C8 or ADH5 or AKR1B10 or HSD17B11 or AKR1C4 or HSD17B8 or HSD17B8 or AKR1B15 or HSD17B8 or HSD17B8 or HSD17B8 or RDH14.
- Muscle_nad + Muscle_HC01459 <=> Muscle_h + Muscle_nadh + Muscle_cholcoaone in the mitochondrion. Muscle_HMR_1651, encoded by HSD17B10 or HADHA or HADH.
- Muscle_coa + Muscle_cholcoaone => Muscle_ppcoa + Muscle_cholcoa in the mitochondrion. Muscle_HMR_1653, encoded by ACAA1 or SCP2 or MYO5B.